A KEGG organism pathway
Organism: Blastomonas fulva (Prokaryotes > Bacteria > Alphaproteobacteria > Blastomonas)
Derived from the reference map by orthology, which does not show that the pathway is active here.

Reaction sequence 1:
1) ADP => dADP. dADP + Thioredoxin disulfide + H2O <=> Thioredoxin + ADP (R02017, EC 1.17.4.1). Catalysed by ribonucleoside-diphosphate reductase alpha chain: B5J99_01860; ribonucleoside-diphosphate reductase beta chain: B5J99_01870.
2) dADP <=> dATP. ATP + dADP <=> ADP + dATP (R01137, EC 2.7.4.6). Catalysed by nucleoside-diphosphate kinase: B5J99_12660.
3) New starting compound: GDP => dGDP. dGDP + Thioredoxin disulfide + H2O <=> GDP + Thioredoxin (R02019, EC 1.17.4.1). Catalysed by ribonucleoside-diphosphate reductase alpha chain: B5J99_01860; ribonucleoside-diphosphate reductase beta chain: B5J99_01870.
4) dGDP <=> dGTP. ATP + dGDP <=> ADP + dGTP (R01857, EC 2.7.4.6). Catalysed by nucleoside-diphosphate kinase: B5J99_12660.
5) New starting compound: CDP => dCDP. dCDP + Thioredoxin disulfide + H2O <=> Thioredoxin + CDP (R02024, EC 1.17.4.1). Catalysed by ribonucleoside-diphosphate reductase alpha chain: B5J99_01860; ribonucleoside-diphosphate reductase beta chain: B5J99_01870.
6) dCDP <=> dCTP. ATP + dCDP <=> ADP + dCTP (R02326, EC 2.7.4.6). Catalysed by nucleoside-diphosphate kinase: B5J99_12660.
7) New starting compound: UDP <=> dUDP. dUDP + Thioredoxin disulfide + H2O <=> Thioredoxin + UDP (R02018, EC 1.17.4.1). Catalysed by ribonucleoside-diphosphate reductase alpha chain: B5J99_01860; ribonucleoside-diphosphate reductase beta chain: B5J99_01870.
8) dUDP <=> dUTP. ATP + dUDP <=> ADP + dUTP (R02331, EC 2.7.4.6). Catalysed by nucleoside-diphosphate kinase: B5J99_12660.

Reaction sequence 2:
1) UDP <=> dUDP. Reaction R02018 (B5J99_01860, B5J99_01870), as in step 7 of reaction sequence 1.
2) dUDP <=> dUTP. Reaction R02331 (B5J99_12660), as in step 8 of reaction sequence 1.
3) dUTP => dUMP. dUTP + H2O <=> dUMP + Diphosphate (R02100, EC 3.6.1.23). Catalysed by dUTP diphosphatase: B5J99_02530.
4) dUMP => dTMP. dUMP + 5,10-Methylenetetrahydrofolate <=> Dihydrofolate + dTMP (R02101, EC 2.1.1.45). Catalysed by thymidylate synthase: B5J99_13400.
5) dTMP => dTDP. ATP + dTMP <=> ADP + dTDP (R02094, EC 2.7.4.9). Catalysed by dTMP kinase: B5J99_14680.
6) dTDP <=> dTTP. ATP + dTDP <=> ADP + dTTP (R02093, EC 2.7.4.6). Catalysed by nucleoside-diphosphate kinase: B5J99_12660.

Reaction sequence 3:
1) IMP => Xanthosine 5'-phosphate. IMP + NAD+ + H2O <=> Xanthosine 5'-phosphate + NADH + H+ (R01130, EC 1.1.1.205). Catalysed by IMP dehydrogenase: B5J99_17320.
2) Xanthosine 5'-phosphate => GMP. ATP + Xanthosine 5'-phosphate + Ammonia <=> AMP + Diphosphate + GMP (R01230, EC 6.3.5.2). Catalysed by GMP synthase (glutamine-hydrolysing): B5J99_14800. Alternatively: ATP + Xanthosine 5'-phosphate + L-Glutamine + H2O <=> AMP + Diphosphate + GMP + L-Glutamate (R01231, EC 6.3.5.2). Catalysed by GMP synthase (glutamine-hydrolysing): B5J99_14800.
3) GMP <=> GDP. ATP + GMP <=> ADP + GDP (R00332, EC 2.7.4.8). Catalysed by guanylate kinase: B5J99_14895.
4) GDP <=> GTP. ATP + GDP <=> ADP + GTP (R00330, EC 2.7.4.6). Catalysed by nucleoside-diphosphate kinase: B5J99_12660.

Reaction sequence 4:
1) UMP <=> UDP. ATP + UMP <=> ADP + UDP (R00158, EC 2.7.4.22). Catalysed by uridylate kinase: B5J99_16475.
2) UDP <=> UTP. ATP + UDP <=> ADP + UTP (R00156, EC 2.7.4.6). Catalysed by nucleoside-diphosphate kinase: B5J99_12660.
3) UTP => CTP. ATP + UTP + Ammonia <=> ADP + Orthophosphate + CTP (R00571, EC 6.3.4.2). Catalysed by CTP synthase: B5J99_12280. Alternatively: ATP + UTP + L-Glutamine + H2O <=> ADP + Orthophosphate + CTP + L-Glutamate (R00573, EC 6.3.4.2). Catalysed by CTP synthase: B5J99_12280.
4) CTP <=> CDP. ATP + CDP <=> ADP + CTP (R00570, EC 2.7.4.6). Catalysed by nucleoside-diphosphate kinase: B5J99_12660.

Reaction sequence 5 (genes listed for only part of it):
1) AMP => IMP. Reaction R00181. No gene is listed for this step.
2) IMP => Inosine. IMP + H2O <=> Inosine + Orthophosphate (R01126, EC 3.1.3.5). Catalysed by 5'/3'-nucleotidase: B5J99_11460.
3) From the substrate of step 1: AMP => Adenosine. AMP + H2O <=> Adenosine + Orthophosphate (R00183, EC 3.1.3.5). Catalysed by 5'/3'-nucleotidase: B5J99_11460.
4) Adenosine => Inosine. Adenosine + H2O <=> Inosine + Ammonia (R01560, EC 3.5.4.4). Catalysed by purine-nucleoside/S-methyl-5'-thioadenosine phosphorylase / adenosine deaminase: B5J99_04050.
5) Inosine <=> Hypoxanthine. Inosine + Orthophosphate <=> Hypoxanthine + alpha-D-Ribose 1-phosphate (R01863, EC 2.4.2.1). Catalysed by purine-nucleoside/S-methyl-5'-thioadenosine phosphorylase / adenosine deaminase: B5J99_04050.
6) Hypoxanthine => Xanthine. Hypoxanthine + NAD+ + H2O <=> Xanthine + NADH + H+ (R01768, EC 1.17.1.4). Catalysed by xanthine dehydrogenase YagR molybdenum-binding subunit: B5J99_12380; xanthine dehydrogenase YagS FAD-binding subunit: B5J99_12385; xanthine dehydrogenase YagT iron-sulfur-binding subunit: B5J99_12390.
7) Xanthine => Urate. Xanthine + NAD+ + H2O <=> Urate + NADH + H+ (R02103, EC 1.17.1.4). Catalysed by xanthine dehydrogenase YagR molybdenum-binding subunit: B5J99_12380; xanthine dehydrogenase YagS FAD-binding subunit: B5J99_12385; xanthine dehydrogenase YagT iron-sulfur-binding subunit: B5J99_12390.

Reaction sequence 6:
1) IMP => N6-(1,2-Dicarboxyethyl)-AMP. GTP + IMP + L-Aspartate <=> GDP + Orthophosphate + N6-(1,2-Dicarboxyethyl)-AMP (R01135, EC 6.3.4.4). Catalysed by adenylosuccinate synthase: B5J99_13615.
2) N6-(1,2-Dicarboxyethyl)-AMP => AMP. N6-(1,2-Dicarboxyethyl)-AMP <=> Fumarate + AMP (R01083, EC 4.3.2.2). Catalysed by adenylosuccinate lyase: B5J99_07445.
3) AMP <=> ADP. ATP + AMP <=> 2 ADP (R00127, EC 2.7.4.3). Catalysed by adenylate kinase: B5J99_00340.
4) ADP <=> ATP. ATP + NDP <=> ADP + Nucleoside triphosphate (R00331, EC 2.7.4.6). Catalysed by nucleoside-diphosphate kinase: B5J99_12660.

Reaction sequence 7 (genes listed for only part of it):
1) GMP => Guanosine. GMP + H2O <=> Guanosine + Orthophosphate (R01227, EC 3.1.3.5). Catalysed by 5'/3'-nucleotidase: B5J99_11460.
2) Guanosine <=> Guanine. Guanosine + Orthophosphate <=> Guanine + alpha-D-Ribose 1-phosphate (R02147, EC 2.4.2.1). Catalysed by purine-nucleoside/S-methyl-5'-thioadenosine phosphorylase / adenosine deaminase: B5J99_04050.
3) Guanine => Xanthine. Reaction R01676. No gene is listed for this step.
4) Xanthine => Urate. Reaction R02103 (B5J99_12380, B5J99_12385, B5J99_12390), as in step 7 of reaction sequence 5.

Further reactions:
AMP => Adenine. AMP + H2O <=> Adenine + D-Ribose 5-phosphate (R00182, EC 3.2.2.4). Catalysed by AMP nucleosidase: B5J99_10460.
Adenine => Hypoxanthine. Adenine + H2O <=> Hypoxanthine + Ammonia (R01244, EC 3.5.4.2). Catalysed by adenine deaminase: B5J99_11640.
dGTP => Deoxyguanosine. dGTP + H2O <=> Deoxyguanosine + Triphosphate (R01856, EC 3.1.5.1). Catalysed by dGTPase: B5J99_16855.
dGMP => Deoxyguanosine. dGMP + H2O <=> Deoxyguanosine + Orthophosphate (R01968, EC 3.1.3.5). Catalysed by 5'/3'-nucleotidase: B5J99_11460.
dGMP <=> dGDP. ATP + dGMP <=> ADP + dGDP (R02090, EC 2.7.4.8). Catalysed by guanylate kinase: B5J99_14895.
UMP => Uridine. UMP + H2O <=> Uridine + Orthophosphate (R00963, EC 3.1.3.5). Catalysed by 5'/3'-nucleotidase: B5J99_11460.
CMP => Cytidine. CMP + H2O <=> Cytidine + Orthophosphate (R00511, EC 3.1.3.5). Catalysed by 5'/3'-nucleotidase: B5J99_11460.
CMP <=> CDP. ATP + CMP <=> ADP + CDP (R00512, EC 2.7.4.25). Catalysed by CMP/dCMP kinase: B5J99_08880.
Cytidine => Uridine. Cytidine + H2O <=> Uridine + Ammonia (R01878, EC 3.5.4.5). Catalysed by cytidine deaminase: B5J99_02695.
dUMP => dUDP. ATP + dUMP <=> ADP + dUDP (R02098, EC 2.7.4.9). Catalysed by dTMP kinase: B5J99_14680.
dUMP => Deoxyuridine. dUMP + H2O <=> Deoxyuridine + Orthophosphate (R02102, EC 3.1.3.5). Catalysed by 5'/3'-nucleotidase: B5J99_11460.
Deoxyuridine => dUMP. ATP + Deoxyuridine <=> ADP + dUMP (R02099, EC 2.7.1.21). Catalysed by thymidine kinase: B5J99_01760.
dCMP => Deoxycytidine. dCMP + H2O <=> Deoxycytidine + Orthophosphate (R01664, EC 3.1.3.5). Catalysed by 5'/3'-nucleotidase: B5J99_11460.
dCMP <=> dCDP. ATP + dCMP <=> ADP + dCDP (R01665, EC 2.7.4.25). Catalysed by CMP/dCMP kinase: B5J99_08880.
Deoxycytidine => Deoxyuridine. Deoxycytidine + H2O <=> Deoxyuridine + Ammonia (R02485, EC 3.5.4.5). Catalysed by cytidine deaminase: B5J99_02695.
dCTP => dUTP. dCTP + H2O <=> dUTP + Ammonia (R02325, EC 3.5.4.13). Catalysed by dCTP deaminase: B5J99_02700.
dTMP => Thymidine. dTMP + H2O <=> Thymidine + Orthophosphate (R01569, EC 3.1.3.5). Catalysed by 5'/3'-nucleotidase: B5J99_11460.
Thymidine => dTMP. ATP + Thymidine <=> ADP + dTMP (R01567, EC 2.7.1.21). Catalysed by thymidine kinase: B5J99_01760.
dTTP => dTMP. dTTP + H2O <=> dTMP + Diphosphate (R11323, EC 3.6.1.9, 3.6.1.-). Catalysed by nucleoside triphosphate diphosphatase: B5J99_14710; nucleoside triphosphate pyrophosphatase: B5J99_06175, B5J99_17430.
Adenosine <=> Adenine. Adenosine + Orthophosphate <=> Adenine + alpha-D-Ribose 1-phosphate (R01561, EC 2.4.2.1). Catalysed by purine-nucleoside/S-methyl-5'-thioadenosine phosphorylase / adenosine deaminase: B5J99_04050.
Xanthosine 5'-phosphate => Xanthosine. Xanthosine 5'-phosphate + H2O <=> Xanthosine + Orthophosphate (R02719, EC 3.1.3.5). Catalysed by 5'/3'-nucleotidase: B5J99_11460.
ATP => AMP. ATP + H2O <=> AMP + Diphosphate (R00087, EC 3.6.1.9). Catalysed by nucleoside triphosphate diphosphatase: B5J99_14710.
GTP => GMP. GTP + H2O <=> GMP + Diphosphate (R00426, EC 3.6.1.9). Catalysed by nucleoside triphosphate diphosphatase: B5J99_14710.
UTP => UMP. UTP + H2O <=> UMP + Diphosphate (R00662, EC 3.6.1.9, 3.6.1.-). Catalysed by nucleoside triphosphate diphosphatase: B5J99_14710; nucleoside triphosphate pyrophosphatase: B5J99_06175, B5J99_17430.
CTP => CMP. CTP + H2O <=> CMP + Diphosphate (R00515, EC 3.6.1.9, 3.6.1.-). Catalysed by nucleoside triphosphate diphosphatase: B5J99_14710; nucleoside triphosphate pyrophosphatase: B5J99_06175, B5J99_17430.
XTP => Xanthosine 5'-phosphate. XTP + H2O <=> Xanthosine 5'-phosphate + Diphosphate (R02720, EC 3.6.1.66). Catalysed by XTP/dITP diphosphohydrolase: B5J99_15145.
dIDP <=> dITP. ATP + dIDP <=> ADP + dITP (R03530, EC 2.7.4.6). Catalysed by nucleoside-diphosphate kinase: B5J99_12660.
dITP => 2'-Deoxyinosine 5'-phosphate. dITP + H2O <=> 2'-Deoxyinosine 5'-phosphate + Diphosphate (R03531, EC 3.6.1.66). Catalysed by XTP/dITP diphosphohydrolase: B5J99_15145.
2'-Deoxyinosine 5'-phosphate => Deoxyinosine. 2'-Deoxyinosine 5'-phosphate + H2O <=> Deoxyinosine + Orthophosphate (R12958, EC 3.1.3.5). Catalysed by 5'/3'-nucleotidase: B5J99_11460.
IDP <=> ITP. ATP + IDP <=> ADP + ITP (R00722, EC 2.7.4.6). Catalysed by nucleoside-diphosphate kinase: B5J99_12660.
dAMP <=> dADP. ATP + dAMP <=> ADP + dADP (R01547, EC 2.7.4.3). Catalysed by adenylate kinase: B5J99_00340.
dAMP => Deoxyadenosine. dAMP + H2O <=> Deoxyadenosine + Orthophosphate (R02088, EC 3.1.3.5). Catalysed by 5'/3'-nucleotidase: B5J99_11460.

The pathway described above: Nucleotide metabolism - Blastomonas fulva
KEGG pathway bfw01232
Class: Pathway map

Modules complete in this genome:
Adenine ribonucleotide biosynthesis, IMP => ADP,ATP (M00049)
Guanine ribonucleotide biosynthesis, IMP => GDP,GTP (M00050)
Pyrimidine ribonucleotide biosynthesis, UMP => UDP/UTP,CDP/CTP (M00052)
Deoxyribonucleotide biosynthesis, ADP/GDP/CDP/UDP => dATP/dGTP/dCTP/dUTP (M00053)
Pyrimidine deoxyribonucleotide biosynthesis, UDP => dTTP (M00938)
Adenine ribonucleotide degradation, AMP => Urate (M00958)
